Butanoate metabolism in Vibrio mimicus MB451
Subsystem of 675806.3 (emmamglass/ProbioticsAndWomensHealth), a genome-scale metabolic model of Vibrio mimicus MB451. It holds 3 reactions and 3 genes.
The model file names no subsystems; reactions are grouped by the subsystem or pathway that their identifiers have in BiGG, VMH, KEGG or MetaCyc, so a group may be only a fragment of its pathway.
Gene identifiers with a prefix, such as vmi:AL543_19445, appear to be sequence matches in KEGG and can belong to other species.

1. butanal dehydrogenase, EC 1.2.1.10, 1.2.1.57, 1.2.1.87
   Butanal + NAD + CoA ⇌ NADH + H+ + Butyryl-CoA  (cytosol)
   Genes: vmi:AL543_19445

2. Butanoyl-Coa:Phosphate Butanoyltransferase, EC 2.3.1.19
   Phosphate + Butyryl-CoA ⇌ Butanoylphosphate + CoA  (cytosol)
   Genes: gem:GM21_1110

3. Acetoacetate:CoA ligase (AMP-forming), EC 6.2.1.16
   ATP + CoA + Acetoacetate → PPi + AMP + H+ + Acetoacetyl-CoA  (cytosol)
   Genes: vmi:AL543_05890